Generated by homology with MetaCyc database (JunGeng/Microbiota-D3): biotin-carboxyl carrier protein assembly
Organism: an organism or community that the file does not name
3 reactions and 3 genes.

reaction | equation | compartment | EC | gene rule | PMID
BIOTINLIG-RXN: biotin--[acetyl-CoA carboxylase] synthetase;biotin-[acetyl-CoA-carboxylase] ligase | ATP + 3-methylcrotonoyl-CoA-carboxylase-lysine + biotin => AMP + BCCP-biotin-L-lysine + diphosphate + H+ | system | 6.3.4.15 | YP_007825108.1 | -
RXN0-5055: acetyl-CoA carboxyltransferase;acetyl-CoA carboxylase;acetyl-CoA carboxytransferase;acetyl/propionyl-coa carboxylase alpha chain;Biotin carboxylase;acetyl CoA carboxytransferase | acetyl-CoA + a [BCCP dimer]-N6-carboxybiotinyl-L-lysine => malonyl-CoA + a [BCCP dimer]-N6-biotinyl-L-lysine | system | 2.1.3.15 | YP_007824161.1 | -
BIOTIN-CARBOXYL-RXN: biotin carboxylase;Biotin carboxylase | ATP + hydrogencarbonate + a [BCCP dimer]-N6-biotinyl-L-lysine => ADP + H+ + phosphate + a [BCCP dimer]-N6-carboxybiotinyl-L-lysine | system | 6.3.4.14 | YP_007824160.1 | -